EMBL GEMs Adlercreutzia equolifaciens DSM 19450: Glycerophospholipid metabolism
Organism: Adlercreutzia equolifaciens DSM 19450
118 reactions and 8 genes.
The model file names no subsystems; reactions are grouped by the subsystem or pathway that their identifiers have in BiGG, VMH, KEGG or MetaCyc, so a group may be only a fragment of its pathway.

1. 2-acyl-glycerophospho-ethanolamine acyltransferase (n-C14:0) (2AGPEAT140)
   2-Acyl-sn-glycero-3-phosphoethanolamine (n-C14:0) + ATP + Tetradecanoate (n-C14:0) -> AMP + Phosphatidylethanolamine (ditetradecanoyl, n-C14:0) + Diphosphate  (cytosol)

2. 2-acyl-glycerophospho-ethanolamine acyltransferase (n-C14:1) (2AGPEAT141)
   2-Acyl-sn-glycero-3-phosphoethanolamine (n-C14:1) + ATP + Tetradecenoate (n-C14:1) -> AMP + Phosphatidylethanolamine (ditetradec-7-enoyl, n-C14:1) + Diphosphate  (cytosol)

3. 2-acyl-glycerophospho-glycerol acyltransferase (n-C14:1) (2AGPGAT141)
   2-Acyl-sn-glycero-3-phosphoglycerol (n-C14:1) + ATP + Tetradecenoate (n-C14:1) -> AMP + Phosphatidylglycerol (ditetradec-7-enoyl, n-C14:1) + Diphosphate  (cytosol)

4. Acyl-(acyl carrier protein):phosphate acyltransferase (C12:0) (ACPPAT120)
   Dodecanoyl-ACP (n-C12:0ACP) + H+ + Phosphate -> Acyl carrier protein + Dodecanoly-phosphate (n-C12:0)  (cytosol)
   Genes: WP_051353483.1

5. Acyl-phosphate:glycerol-3-phosphate acyltransferase (C12:0) (APG3PAT120)
   Dodecanoly-phosphate (n-C12:0) + Glycerol 3-phosphate -> 1-dodecanoyl-sn-glycerol 3-phosphate + H+ + Phosphate  (cytosol)
   Genes: WP_051353482.1

6. 1-tetradecanoyl-sn-glycerol 3-phosphate O-acyltransferase (n-C12:0) (AGPAT120), EC 2.3.1.51
   1-dodecanoyl-sn-glycerol 3-phosphate + Dodecanoyl-ACP (n-C12:0ACP) -> Acyl carrier protein + 1,2-didodecanoyl-sn-glycerol 3-phosphate  (cytosol)

7. CDP-diacylglycerol synthetase (n-C12:0) (DASYN120), EC 2.7.7.41
   CTP + H+ + 1,2-didodecanoyl-sn-glycerol 3-phosphate -> CDP-1,2-didodecanoylglycerol + Diphosphate  (cytosol)
   Genes: AEQU_RS04910 [WP_022739825_1] or WP_084280263.1

8. Phosphatidylglycerol synthase (n-C12:0) (PGSA120), EC 2.7.8.5
   CDP-1,2-didodecanoylglycerol + Glycerol 3-phosphate -> CMP + H+ + Phosphatidylglycerophosphate (didodecanoyl, n-C12:0)  (cytosol)
   Genes: AEQU_RS05240 [WP_022739885_1] or pgsA [WP_022739920_1]

9. Acyl-(acyl carrier protein):phosphate acyltransferase (C14:0) (ACPPAT140)
   H+ + Myristoyl-ACP (n-C14:0ACP) + Phosphate -> Acyl carrier protein + Tetradecanoyl-phosphate (n-C14:0)  (cytosol)
   Genes: WP_051353483.1

10. Acyl-phosphate:glycerol-3-phosphate acyltransferase (C14:0) (APG3PAT140)
   Glycerol 3-phosphate + Tetradecanoyl-phosphate (n-C14:0) -> 1-tetradecanoyl-sn-glycerol 3-phosphate + H+ + Phosphate  (cytosol)
   Genes: WP_051353482.1

11. 1-tetradecanoyl-sn-glycerol 3-phosphate O-acyltransferase (n-C14:0) (AGPAT140), EC 2.3.1.51
   1-tetradecanoyl-sn-glycerol 3-phosphate + Myristoyl-ACP (n-C14:0ACP) -> Acyl carrier protein + 1,2-ditetradecanoyl-sn-glycerol 3-phosphate  (cytosol)

12. CDP-diacylglycerol synthetase (n-C14:0) (DASYN140), EC 2.7.7.41
   CTP + H+ + 1,2-ditetradecanoyl-sn-glycerol 3-phosphate -> CDP-1,2-ditetradecanoylglycerol + Diphosphate  (cytosol)
   Genes: AEQU_RS04910 [WP_022739825_1] or WP_084280263.1

13. Phosphatidylglycerol synthase (n-C14:0) (PGSA140)
   CDP-1,2-ditetradecanoylglycerol + Glycerol 3-phosphate -> CMP + H+ + Phosphatidylglycerophosphate (ditetradecanoyl, n-C14:0)  (cytosol)
   Genes: AEQU_RS05240 [WP_022739885_1] or pgsA [WP_022739920_1]

14. Phosphatidylglycerol phosphate phosphatase (n-C14:0) (PGPP140)
   H2O + Phosphatidylglycerophosphate (ditetradecanoyl, n-C14:0) -> Phosphatidylglycerol (ditetradecanoyl, n-C14:0) + Phosphate  (cytosol)

15. Acyl-(acyl carrier protein):phosphate acyltransferase (C14:1) (ACPPAT141)
   H+ + Phosphate + Cis-tetradec-7-enoyl-[acyl-carrier protein] (n-C14:1) -> Acyl carrier protein + Tetradecanoyl-phosphate (n-C14:1)  (cytosol)
   Genes: WP_051353483.1

16. Acyl-phosphate:glycerol-3-phosphate acyltransferase (C14:1) (APG3PAT141)
   Glycerol 3-phosphate + Tetradecanoyl-phosphate (n-C14:1) -> 1-tetradec-7-enoyl-sn-glycerol 3-phosphate + H+ + Phosphate  (cytosol)
   Genes: WP_051353482.1

17. 1-tetradec-7-enoyl-sn-glycerol 3-phosphate O-acyltransferase (n-C14:1) (AGPAT141), EC 2.3.1.51
   1-tetradec-7-enoyl-sn-glycerol 3-phosphate + Cis-tetradec-7-enoyl-[acyl-carrier protein] (n-C14:1) -> Acyl carrier protein + 1,2-ditetradec-7-enoyl-sn-glycerol 3-phosphate  (cytosol)

18. CDP-diacylglycerol synthetase (n-C14:1) (DASYN141), EC 2.7.7.41
   CTP + H+ + 1,2-ditetradec-7-enoyl-sn-glycerol 3-phosphate -> CDP-1,2-ditetradec-7-enoylglycerol + Diphosphate  (cytosol)
   Genes: WP_084280263.1

19. Phosphatidylglycerol synthase (n-C14:1) (PGSA141)
   CDP-1,2-ditetradec-7-enoylglycerol + Glycerol 3-phosphate -> CMP + H+ + Phosphatidylglycerophosphate (ditetradec-7-enoyl, n-C14:1)  (cytosol)
   Genes: AEQU_RS05240 [WP_022739885_1]

20. Acyl-(acyl carrier protein):phosphate acyltransferase (C16:0) (ACPPAT160)
   H+ + Palmitoyl-ACP (n-C16:0ACP) + Phosphate -> Acyl carrier protein + Hexadecanoyl-phosphate (n-C16:0)  (cytosol)
   Genes: WP_051353483.1

21. Acyl-phosphate:glycerol-3-phosphate acyltransferase (C16:0) (APG3PAT160)
   Glycerol 3-phosphate + Hexadecanoyl-phosphate (n-C16:0) -> 1-hexadecanoyl-sn-glycerol 3-phosphate + H+ + Phosphate  (cytosol)
   Genes: WP_051353482.1

22. 1-hexadecanoyl-sn-glycerol 3-phosphate O-acyltransferase (n-C16:0) (AGPAT160), EC 2.3.1.51
   1-hexadecanoyl-sn-glycerol 3-phosphate + Palmitoyl-ACP (n-C16:0ACP) -> Acyl carrier protein + 1,2-dihexadecanoyl-sn-glycerol 3-phosphate  (cytosol)

23. CDP-diacylglycerol synthetase (n-C16:0) (DASYN160), EC 2.7.7.41
   CTP + H+ + 1,2-dihexadecanoyl-sn-glycerol 3-phosphate -> CDP-1,2-dihexadecanoylglycerol + Diphosphate  (cytosol)
   Genes: AEQU_RS04910 [WP_022739825_1] or WP_084280263.1

24. Phosphatidylglycerol synthase (n-C16:0) (PGSA160), EC 2.7.8.5
   CDP-1,2-dihexadecanoylglycerol + Glycerol 3-phosphate -> CMP + H+ + Phosphatidylglycerophosphate (dihexadecanoyl, n-C16:0)  (cytosol)
   Genes: AEQU_RS05240 [WP_022739885_1] or pgsA [WP_022739920_1]

25. Phosphatidate phosphatase (n-C16:0) (PAPA160), EC 3.1.3.4
   H2O + 1,2-dihexadecanoyl-sn-glycerol 3-phosphate -> 1,2-Diacyl-sn-glycerol (dihexadecanoyl, n-C16:0) + Phosphate  (cytosol)

26. Diacylglycerol kinase (n-C16:0) (DAGK160), EC 2.7.1.107
   1,2-Diacyl-sn-glycerol (dihexadecanoyl, n-C16:0) + ATP -> ADP + H+ + 1,2-dihexadecanoyl-sn-glycerol 3-phosphate  (cytosol)
   Genes: WP_084280868.1

27. Acyl-(acyl carrier protein):phosphate acyltransferase (C16:1) (ACPPAT161)
   H+ + Cis-hexadec-9-enoyl-[acyl-carrier protein] (n-C16:1) + Phosphate -> Acyl carrier protein + Hexadecanoyl-phosphate (n-C16:1)  (cytosol)
   Genes: WP_051353483.1

28. Acyl-phosphate:glycerol-3-phosphate acyltransferase (C16:1) (APG3PAT161)
   Glycerol 3-phosphate + Hexadecanoyl-phosphate (n-C16:1) -> 1-hexadec-9-enoyl-sn-glycerol 3-phosphate + H+ + Phosphate  (cytosol)
   Genes: WP_051353482.1

29. 1-hexadec-7-enoyl-sn-glycerol 3-phosphate O-acyltransferase (n-C16:1) (AGPAT161), EC 2.3.1.51
   1-hexadec-9-enoyl-sn-glycerol 3-phosphate + Cis-hexadec-9-enoyl-[acyl-carrier protein] (n-C16:1) -> Acyl carrier protein + 1,2-dihexadec-9-enoyl-sn-glycerol 3-phosphate  (cytosol)

30. CDP-diacylglycerol synthetase (n-C16:1) (DASYN161), EC 2.7.7.41
   CTP + H+ + 1,2-dihexadec-9-enoyl-sn-glycerol 3-phosphate -> CDP-1,2-dihexadec-9-enoylglycerol + Diphosphate  (cytosol)
   Genes: AEQU_RS04910 [WP_022739825_1] or WP_084280263.1

31. Phosphatidylglycerol synthase (n-C16:1) (PGSA161), EC 2.7.8.5
   CDP-1,2-dihexadec-9-enoylglycerol + Glycerol 3-phosphate -> CMP + H+ + Phosphatidylglycerophosphate (dihexadec-9-enoyl, n-C16:1)  (cytosol)
   Genes: AEQU_RS05240 [WP_022739885_1] or pgsA [WP_022739920_1]

32. Acyl-(acyl carrier protein):phosphate acyltransferase (C18:0) (ACPPAT180)
   H+ + Octadecanoyl-ACP (n-C18:0ACP) + Phosphate -> Acyl carrier protein + Octadecanoyl-phosphate (n-C18:0)  (cytosol)
   Genes: WP_051353483.1

33. Acyl-phosphate:glycerol-3-phosphate acyltransferase (C18:0) (APG3PAT180)
   Glycerol 3-phosphate + Octadecanoyl-phosphate (n-C18:0) -> 1-octadecanoyl-sn-glycerol 3-phosphate + H+ + Phosphate  (cytosol)
   Genes: WP_051353482.1

34. 1-octadecanoyl-sn-glycerol 3-phosphate O-acyltransferase (n-C18:0) (AGPAT180), EC 2.3.1.51
   1-octadecanoyl-sn-glycerol 3-phosphate + Octadecanoyl-ACP (n-C18:0ACP) -> Acyl carrier protein + 1,2-dioctadecanoyl-sn-glycerol 3-phosphate  (cytosol)

35. CDP-diacylglycerol synthetase (n-C18:0) (DASYN180), EC 2.7.7.41
   CTP + H+ + 1,2-dioctadecanoyl-sn-glycerol 3-phosphate -> CDP-1,2-dioctadecanoylglycerol + Diphosphate  (cytosol)
   Genes: AEQU_RS04910 [WP_022739825_1] or WP_084280263.1

36. Phosphatidylglycerol synthase (n-C18:0) (PGSA180), EC 2.7.8.5
   CDP-1,2-dioctadecanoylglycerol + Glycerol 3-phosphate -> CMP + H+ + Phosphatidylglycerophosphate (dioctadecanoyl, n-C18:0)  (cytosol)
   Genes: AEQU_RS05240 [WP_022739885_1] or pgsA [WP_022739920_1]

37. Phosphatidylglycerol phosphate phosphatase (n-C18:0) (PGPP180), EC 3.1.3.27
   H2O + Phosphatidylglycerophosphate (dioctadecanoyl, n-C18:0) -> Phosphatidylglycerol (dioctadecanoyl, n-C18:0) + Phosphate  (cytosol)

38. Acyl-(acyl carrier protein):phosphate acyltransferase (C18:1) (ACPPAT181)
   H+ + Cis-octadec-11-enoyl-[acyl-carrier protein] (n-C18:1) + Phosphate -> Acyl carrier protein + Octadecanoyl-phosphate (n-C18:1)  (cytosol)
   Genes: WP_051353483.1

39. Acyl-phosphate:glycerol-3-phosphate acyltransferase (C18:1) (APG3PAT181)
   Glycerol 3-phosphate + Octadecanoyl-phosphate (n-C18:1) -> 1-octadec-11-enoyl-sn-glycerol 3-phosphate + H+ + Phosphate  (cytosol)
   Genes: WP_051353482.1

40. 1-octadec-7-enoyl-sn-glycerol 3-phosphate O-acyltransferase (n-C18:1) (AGPAT181), EC 2.3.1.51
   1-octadec-11-enoyl-sn-glycerol 3-phosphate + Cis-octadec-11-enoyl-[acyl-carrier protein] (n-C18:1) -> Acyl carrier protein + 1,2-dioctadec-11-enoyl-sn-glycerol 3-phosphate  (cytosol)

41. CDP-diacylglycerol synthetase (n-C18:1) (DASYN181), EC 2.7.7.41
   CTP + H+ + 1,2-dioctadec-11-enoyl-sn-glycerol 3-phosphate -> CDP-1,2-dioctadec-11-enoylglycerol + Diphosphate  (cytosol)
   Genes: AEQU_RS04910 [WP_022739825_1] or WP_084280263.1

42. Phosphatidylglycerol synthase (n-C18:1) (PGSA181), EC 2.7.8.5
   CDP-1,2-dioctadec-11-enoylglycerol + Glycerol 3-phosphate -> CMP + H+ + Phosphatidylglycerophosphate (dioctadec-11-enoyl, n-C18:1)  (cytosol)
   Genes: AEQU_RS05240 [WP_022739885_1] or pgsA [WP_022739920_1]

43. Phosphatidylglycerol phosphate phosphatase (n-C18:1) (PGPP181), EC 3.1.3.27
   H2O + Phosphatidylglycerophosphate (dioctadec-11-enoyl, n-C18:1) -> Phosphatidylglycerol (dioctadec-11-enoyl, n-C18:1) + Phosphate  (cytosol)

44. Aldose reductase (acetol) (ALR4x)
   Acetol + H+ + Nicotinamide adenine dinucleotide - reduced -> (R)-Propane-1,2-diol + Nicotinamide adenine dinucleotide  (cytosol)

45. Diacylglycerol kinase (n-C12:0) (DAGK120)
   1,2-Diacyl-sn-glycerol (didodecanoyl, n-C12:0) + ATP -> ADP + H+ + 1,2-didodecanoyl-sn-glycerol 3-phosphate  (cytosol)
   Genes: WP_084280868.1

46. Diacylglycerol kinase (n-C14:0) (DAGK140)
   1,2-Diacyl-sn-glycerol (ditetradecanoyl, n-C14:0) + ATP -> ADP + H+ + 1,2-ditetradecanoyl-sn-glycerol 3-phosphate  (cytosol)
   Genes: WP_084280868.1

47. Diacylglycerol kinase (n-C14:1) (DAGK141)
   1,2-Diacyl-sn-glycerol (ditetradec-7-enoyl, n-C14:1) + ATP -> ADP + H+ + 1,2-ditetradec-7-enoyl-sn-glycerol 3-phosphate  (cytosol)

48. Diacylglycerol kinase (n-C16:1) (DAGK161)
   1,2-Diacyl-sn-glycerol (dihexadec-9-enoyl, n-C16:1) + ATP -> ADP + H+ + 1,2-dihexadec-9-enoyl-sn-glycerol 3-phosphate  (cytosol)
   Genes: WP_084280868.1

49. Diacylglycerol kinase (n-C18:0) (DAGK180)
   1,2-Diacyl-sn-glycerol (dioctadecanoyl, n-C18:0) + ATP -> ADP + H+ + 1,2-dioctadecanoyl-sn-glycerol 3-phosphate  (cytosol)
   Genes: WP_084280868.1

50. Diacylglycerol kinase (n-C18:1) (DAGK181)
   1,2-Diacyl-sn-glycerol (dioctadec-11-enoyl, n-C18:1) + ATP -> ADP + H+ + 1,2-dioctadec-11-enoyl-sn-glycerol 3-phosphate  (cytosol)
   Genes: WP_084280868.1

51. Lysophospholipase L2 (2-acylglycerophosphotidate, n-C12:0) (LPLIPAL2A120), EC 3.1.1.5
   2-dodecanoyl-sn-glycerol 3-phosphate + H2O -> Dodecanoate (n-C12:0) + Glycerol 3-phosphate + 2 H+  (cytosol)

52. 2-acyl-glycerophospho-ethanolamine acyltransferase (n-C12:0) (2AGPEAT120)
   2-Acyl-sn-glycero-3-phosphoethanolamine (n-C12:0) + ATP + Dodecanoate (n-C12:0) -> AMP + Phosphatidylethanolamine (didodecanoyl, n-C12:0) + Diphosphate  (cytosol)

53. 2-acyl-glycerophospho-glycerol acyltransferase (n-C12:0) (2AGPGAT120)
   2-Acyl-sn-glycero-3-phosphoglycerol (n-C12:0) + ATP + Dodecanoate (n-C12:0) -> AMP + Phosphatidylglycerol (didodecanoyl, n-C12:0) + Diphosphate  (cytosol)

54. Glycerol-3-phosphate acyltransferase (C12:0) (G3PAT120), EC 2.3.1.15
   Dodecanoyl-ACP (n-C12:0ACP) + Glycerol 3-phosphate -> 1-dodecanoyl-sn-glycerol 3-phosphate + Acyl carrier protein  (cytosol)
   Genes: WP_051353483.1

55. Glycerol-3-phosphate acyltransferase (C14:0) (G3PAT140), EC 2.3.1.15
   Glycerol 3-phosphate + Myristoyl-ACP (n-C14:0ACP) -> 1-tetradecanoyl-sn-glycerol 3-phosphate + Acyl carrier protein  (cytosol)
   Genes: WP_051353483.1

56. Glycerol-3-phosphate acyltransferase (C16:0) (G3PAT160), EC 2.3.1.15
   Glycerol 3-phosphate + Palmitoyl-ACP (n-C16:0ACP) -> 1-hexadecanoyl-sn-glycerol 3-phosphate + Acyl carrier protein  (cytosol)
   Genes: WP_051353483.1

57. Glycerol-3-phosphate acyltransferase (C16:1) (G3PAT161), EC 2.3.1.15
   Glycerol 3-phosphate + Cis-hexadec-9-enoyl-[acyl-carrier protein] (n-C16:1) -> 1-hexadec-9-enoyl-sn-glycerol 3-phosphate + Acyl carrier protein  (cytosol)
   Genes: WP_051353483.1

58. Glycerol-3-phosphate acyltransferase (C18:0) (G3PAT180), EC 2.3.1.15
   Glycerol 3-phosphate + Octadecanoyl-ACP (n-C18:0ACP) -> 1-octadecanoyl-sn-glycerol 3-phosphate + Acyl carrier protein  (cytosol)
   Genes: WP_051353483.1

59. Glycerol-3-phosphate acyltransferase (C18:1) (G3PAT181), EC 2.3.1.15
   Glycerol 3-phosphate + Cis-octadec-11-enoyl-[acyl-carrier protein] (n-C18:1) -> 1-octadec-11-enoyl-sn-glycerol 3-phosphate + Acyl carrier protein  (cytosol)
   Genes: WP_051353483.1

60. Glycerol-3-phosphate dehydrogenase (NAD) (G3PD1), EC 1.1.1.94
   Glycerol 3-phosphate + Nicotinamide adenine dinucleotide <-> Dihydroxyacetone phosphate + H+ + Nicotinamide adenine dinucleotide - reduced  (cytosol)
   Genes: AEQU_RS04170 [WP_041714456_1]

61. Glycerol-3-phosphate dehydrogenase (NADP) (G3PD2_1), EC 1.1.1.94
   Dihydroxyacetone phosphate + H+ + Nicotinamide adenine dinucleotide phosphate - reduced -> Glycerol 3-phosphate + Nicotinamide adenine dinucleotide phosphate  (cytosol)
   Genes: AEQU_RS04170 [WP_041714456_1]

62. Lysophospholipase L2 (2-acylglycerophosphotidate, n-C16:0) (LPLIPAL2A160), EC 3.1.1.5
   2-hexadecanoyl-sn-glycerol 3-phosphate + H2O -> Glycerol 3-phosphate + 2 H+ + Hexadecanoate (n-C16:0)  (cytosol)

63. 2-acyl-glycerophospho-ethanolamine acyltransferase (n-C16:0) (2AGPEAT160), EC 2.3.1.40
   2-Acyl-sn-glycero-3-phosphoethanolamine (n-C16:0) + ATP + Hexadecanoate (n-C16:0) -> AMP + Phosphatidylethanolamine (dihexadecanoyl, n-C16:0) + Diphosphate  (cytosol)

64. 2-acyl-glycerophospho-glycerol acyltransferase (n-C16:0) (2AGPGAT160)
   2-Acyl-sn-glycero-3-phosphoglycerol (n-C16:0) + ATP + Hexadecanoate (n-C16:0) -> AMP + Phosphatidylglycerol (dihexadecanoyl, n-C16:0) + Diphosphate  (cytosol)

65. Lysophospholipase L2 (2-acylglycerophosphotidate, n-C16:1) (LPLIPAL2A161)
   2-hexadec-9-enoyl-sn-glycerol 3-phosphate + H2O -> Glycerol 3-phosphate + 2 H+ + Hexadecenoate (n-C16:1)  (cytosol)

66. 2-acyl-glycerophospho-glycerol acyltransferase (n-C16:1) (2AGPGAT161)
   2-Acyl-sn-glycero-3-phosphoglycerol (n-C16:1) + ATP + Hexadecenoate (n-C16:1) -> AMP + Phosphatidylglycerol (dihexadec-9-enoyl, n-C16:1) + Diphosphate  (cytosol)

67. Lysophospholipase L2 (2-acylglycerophosphotidate, n-C18:0) (LPLIPAL2A180), EC 3.1.1.5
   2-octadecanoyl-sn-glycerol 3-phosphate + H2O -> Glycerol 3-phosphate + 2 H+ + Octadecanoate (n-C18:0)  (cytosol)

68. 2-acyl-glycerophospho-ethanolamine acyltransferase (n-C18:0) (2AGPEAT180), EC 2.3.1.40
   2-Acyl-sn-glycero-3-phosphoethanolamine (n-C18:0) + ATP + Octadecanoate (n-C18:0) -> AMP + Phosphatidylethanolamine (dioctadecanoyl, n-C18:0) + Diphosphate  (cytosol)

69. Lysophospholipase L2 (2-acylglycerophosphotidate, n-C18:1) (LPLIPAL2A181)
   2-octadec-11-enoyl-sn-glycerol 3-phosphate + H2O -> Glycerol 3-phosphate + 2 H+ + Octadecenoate (n-C18:1)  (cytosol)

70. 2-acyl-glycerophospho-ethanolamine acyltransferase (n-C18:1) (2AGPEAT181)
   2-Acyl-sn-glycero-3-phosphoethanolamine (n-C18:1) + ATP + Octadecenoate (n-C18:1) -> AMP + Phosphatidylethanolamine (dioctadec-11-enoyl, n-C18:1) + Diphosphate  (cytosol)

71. Phosphatidate phosphatase (periplasmic, n-C14:0) (PAPA140pp)
   H2O + 1,2-ditetradecanoyl-sn-glycerol 3-phosphate -> 1,2-Diacyl-sn-glycerol (ditetradecanoyl, n-C14:0) + Phosphate  (periplasm)

72. Phosphatidate phosphatase (periplasmic, n-C16:1) (PAPA161pp)
   H2O + 1,2-dihexadec-9-enoyl-sn-glycerol 3-phosphate -> 1,2-Diacyl-sn-glycerol (dihexadec-9-enoyl, n-C16:1) + Phosphate  (periplasm)

73. Phosphatidylglycerol phosphate phosphatase (periplasm, n-C14:0) (PGPP120pp), EC 3.1.3.27
   H2O + Phosphatidylglycerophosphate (didodecanoyl, n-C12:0) -> Phosphatidylglycerol (didodecanoyl, n-C12:0) + Phosphate  (periplasm)

74. Cardiolipin synthase (periplasmic, n-C12:0) (CLPNS120pp)
   2 Phosphatidylglycerol (didodecanoyl, n-C12:0) <-> Cardiolipin (tetradodecanoyl, n-C12:0) + Glycerol  (periplasm)

75. Cardiolipin hydrolase (periplasm, n-C12:0) (CLPNH120pp)
   Cardiolipin (tetradodecanoyl, n-C12:0) + H2O -> H+ + 1,2-didodecanoyl-sn-glycerol 3-phosphate + Phosphatidylglycerol (didodecanoyl, n-C12:0)  (periplasm)

76. Phosphatidate phosphatase (periplasmic, n-C12:0) (PAPA120pp)
   H2O + 1,2-didodecanoyl-sn-glycerol 3-phosphate -> 1,2-Diacyl-sn-glycerol (didodecanoyl, n-C12:0) + Phosphate  (periplasm)

77. Phospholipase A1 (phosphatidate, n-C12:0) (periplasm) (PLIPA1A120pp), EC 3.1.1.32
   H2O + 1,2-didodecanoyl-sn-glycerol 3-phosphate -> 2-dodecanoyl-sn-glycerol 3-phosphate + Dodecanoate (n-C12:0)  (periplasm)

78. Phospholipase A1 (phosphatidylglycerol, n-C12:0) (periplasm) (PLIPA1G120pp)
   H2O + Phosphatidylglycerol (didodecanoyl, n-C12:0) -> 2-Acyl-sn-glycero-3-phosphoglycerol (n-C12:0) + Dodecanoate (n-C12:0) + H+  (periplasm)

79. Cardiolipin synthase (periplasmic, n-C14:1) (CLPNS141pp)
   2 Phosphatidylglycerol (ditetradec-7-enoyl, n-C14:1) <-> Cardiolipin (tetratetradec-7-enoyl, n-C14:1) + Glycerol  (periplasm)

80. Cardiolipin hydrolase (periplasm, n-C14:1) (CLPNH141pp)
   Cardiolipin (tetratetradec-7-enoyl, n-C14:1) + H2O -> H+ + 1,2-ditetradec-7-enoyl-sn-glycerol 3-phosphate + Phosphatidylglycerol (ditetradec-7-enoyl, n-C14:1)  (periplasm)

81. Phosphatidate phosphatase (periplasmic, n-C14:1) (PAPA141pp)
   H2O + 1,2-ditetradec-7-enoyl-sn-glycerol 3-phosphate -> 1,2-Diacyl-sn-glycerol (ditetradec-7-enoyl, n-C14:1) + Phosphate  (periplasm)

82. Phospholipase A2 (phosphatidate, n-C14:1) (periplasm) (PLIPA2A141pp), EC 3.1.1.4
   H2O + 1,2-ditetradec-7-enoyl-sn-glycerol 3-phosphate -> 1-tetradec-7-enoyl-sn-glycerol 3-phosphate + H+ + Tetradecenoate (n-C14:1)  (periplasm)

83. Lysophospholipase L1 (2-acylglycerophosphotidate, n-C14:1) (periplasm) (LPLIPAL1A141pp), EC 3.1.1.5
   1-tetradec-7-enoyl-sn-glycerol 3-phosphate + H2O -> Glycerol 3-phosphate + H+ + Tetradecenoate (n-C14:1)  (periplasm)

84. Phospholipase A1 (phosphatidylglycerol, n-C14:1) (periplasm) (PLIPA1G141pp)
   H2O + Phosphatidylglycerol (ditetradec-7-enoyl, n-C14:1) -> 2-Acyl-sn-glycero-3-phosphoglycerol (n-C14:1) + H+ + Tetradecenoate (n-C14:1)  (periplasm)

85. Cardiolipin synthase (periplasmic, n-C18:0) (CLPNS180pp)
   2 Phosphatidylglycerol (dioctadecanoyl, n-C18:0) <-> Cardiolipin (tetraoctadecanoyl, n-C18:0) + Glycerol  (periplasm)

86. Cardiolipin hydrolase (periplasm, n-C18:0) (CLPNH180pp)
   Cardiolipin (tetraoctadecanoyl, n-C18:0) + H2O -> H+ + 1,2-dioctadecanoyl-sn-glycerol 3-phosphate + Phosphatidylglycerol (dioctadecanoyl, n-C18:0)  (periplasm)

87. Phosphatidate phosphatase (periplasmic, n-C18:0) (PAPA180pp)
   H2O + 1,2-dioctadecanoyl-sn-glycerol 3-phosphate -> 1,2-Diacyl-sn-glycerol (dioctadecanoyl, n-C18:0) + Phosphate  (periplasm)

88. Phospholipase A1 (phosphatidate, n-C18:0) (periplasm) (PLIPA1A180pp), EC 3.1.1.32
   H2O + 1,2-dioctadecanoyl-sn-glycerol 3-phosphate -> 2-octadecanoyl-sn-glycerol 3-phosphate + Octadecanoate (n-C18:0)  (periplasm)

89. Phospholipase A2 (phosphatidylglycerol, n-C18:0) (periplasm) (PLIPA2G180pp)
   H2O + Phosphatidylglycerol (dioctadecanoyl, n-C18:0) -> 1-Acyl-sn-glycero-3-phosphoglycerol (n-C18:0) + H+ + Octadecanoate (n-C18:0)  (periplasm)

90. Lysophospholipase L1 (2-acylglycerophosphoglycerol, n-C18:0) (periplasm) (LPLIPAL1G180pp)
   1-Acyl-sn-glycero-3-phosphoglycerol (n-C18:0) + H2O -> Glycerophosphoglycerol + H+ + Octadecanoate (n-C18:0)  (periplasm)

91. Cardiolipin synthase (periplasmic, n-C18:1) (CLPNS181pp)
   2 Phosphatidylglycerol (dioctadec-11-enoyl, n-C18:1) <-> Cardiolipin (tetraoctadec-11-enoyl, n-C18:1) + Glycerol  (periplasm)

92. Cardiolipin hydrolase (periplasm, n-C18:1) (CLPNH181pp)
   Cardiolipin (tetraoctadec-11-enoyl, n-C18:1) + H2O -> H+ + 1,2-dioctadec-11-enoyl-sn-glycerol 3-phosphate + Phosphatidylglycerol (dioctadec-11-enoyl, n-C18:1)  (periplasm)

93. Phosphatidate phosphatase (periplasmic, n-C18:1) (PAPA181pp)
   H2O + 1,2-dioctadec-11-enoyl-sn-glycerol 3-phosphate -> 1,2-Diacyl-sn-glycerol (dioctadec-11-enoyl, n-C18:1) + Phosphate  (periplasm)

94. Phospholipase A1 (phosphatidate, n-C18:1) (periplasm) (PLIPA1A181pp)
   H2O + 1,2-dioctadec-11-enoyl-sn-glycerol 3-phosphate -> 2-octadec-11-enoyl-sn-glycerol 3-phosphate + Octadecenoate (n-C18:1)  (periplasm)

95. Phospholipase A2 (phosphatidylglycerol, n-C18:1) (periplasm) (PLIPA2G181pp)
   H2O + Phosphatidylglycerol (dioctadec-11-enoyl, n-C18:1) -> 1-Acyl-sn-glycero-3-phosphoglycerol (n-C18:1) + H+ + Octadecenoate (n-C18:1)  (periplasm)

96. Lysophospholipase L1 (2-acylglycerophosphoglycerol, n-C18:1) (periplasm) (LPLIPAL1G181pp)
   1-Acyl-sn-glycero-3-phosphoglycerol (n-C18:1) + H2O -> Glycerophosphoglycerol + H+ + Octadecenoate (n-C18:1)  (periplasm)

97. Phosphatidylglycerol phosphate phosphatase (periplasm, n-C14:0) (PGPP140pp)
   H2O + Phosphatidylglycerophosphate (ditetradecanoyl, n-C14:0) -> Phosphatidylglycerol (ditetradecanoyl, n-C14:0) + Phosphate  (periplasm)

98. Phospholipase A2 (phosphatidylglycerol, n-C14:0) (periplasm) (PLIPA2G140pp)
   H2O + Phosphatidylglycerol (ditetradecanoyl, n-C14:0) -> 1-Acyl-sn-glycero-3-phosphoglycerol (n-C14:0) + H+ + Tetradecanoate (n-C14:0)  (periplasm)

99. Lysophospholipase L1 (2-acylglycerophosphoglycerol, n-C14:0) (periplasm) (LPLIPAL1G140pp)
   1-Acyl-sn-glycero-3-phosphoglycerol (n-C14:0) + H2O -> Glycerophosphoglycerol + H+ + Tetradecanoate (n-C14:0)  (periplasm)

100. Phosphatidylglycerol phosphate phosphatase (periplasm, n-C14:1) (PGPP141pp)
   H2O + Phosphatidylglycerophosphate (ditetradec-7-enoyl, n-C14:1) -> Phosphatidylglycerol (ditetradec-7-enoyl, n-C14:1) + Phosphate  (periplasm)

101. Phosphatidylglycerol phosphate phosphatase (periplasm, n-C16:0) (PGPP160pp), EC 3.1.3.27
   H2O + Phosphatidylglycerophosphate (dihexadecanoyl, n-C16:0) -> Phosphatidylglycerol (dihexadecanoyl, n-C16:0) + Phosphate  (periplasm)

102. Phospholipase A1 (phosphatidylglycerol, n-C16:0) (periplasm) (PLIPA1G160pp)
   H2O + Phosphatidylglycerol (dihexadecanoyl, n-C16:0) -> 2-Acyl-sn-glycero-3-phosphoglycerol (n-C16:0) + H+ + Hexadecanoate (n-C16:0)  (periplasm)

103. Phospholipase A2 (phosphatidylglycerol, n-C16:0) (periplasm) (PLIPA2G160pp)
   H2O + Phosphatidylglycerol (dihexadecanoyl, n-C16:0) -> 1-Acyl-sn-glycero-3-phosphoglycerol (n-C16:0) + H+ + Hexadecanoate (n-C16:0)  (periplasm)

104. Lysophospholipase L1 (2-acylglycerophosphoglycerol, n-C16:0) (periplasm) (LPLIPAL1G160pp)
   1-Acyl-sn-glycero-3-phosphoglycerol (n-C16:0) + H2O -> Glycerophosphoglycerol + H+ + Hexadecanoate (n-C16:0)  (periplasm)

105. Phosphatidylglycerol phosphate phosphatase (periplasm, n-C16:1) (PGPP161pp), EC 3.1.3.27
   H2O + Phosphatidylglycerophosphate (dihexadec-9-enoyl, n-C16:1) -> Phosphatidylglycerol (dihexadec-9-enoyl, n-C16:1) + Phosphate  (periplasm)

106. Phospholipase A1 (phosphatidylglycerol, n-C16:1) (periplasm) (PLIPA1G161pp)
   H2O + Phosphatidylglycerol (dihexadec-9-enoyl, n-C16:1) -> 2-Acyl-sn-glycero-3-phosphoglycerol (n-C16:1) + H+ + Hexadecenoate (n-C16:1)  (periplasm)

107. Phospholipase A2 (phosphatidylglycerol, n-C16:1) (periplasm) (PLIPA2G161pp)
   H2O + Phosphatidylglycerol (dihexadec-9-enoyl, n-C16:1) -> 1-Acyl-sn-glycero-3-phosphoglycerol (n-C16:1) + H+ + Hexadecenoate (n-C16:1)  (periplasm)

108. Lysophospholipase L1 (2-acylglycerophosphoglycerol, n-C16:1) (periplasm) (LPLIPAL1G161pp)
   1-Acyl-sn-glycero-3-phosphoglycerol (n-C16:1) + H2O -> Glycerophosphoglycerol + H+ + Hexadecenoate (n-C16:1)  (periplasm)

109. Phosphatidylglycerol phosphate phosphatase (periplasm, n-C18:0) (PGPP180pp), EC 3.1.3.27
   H2O + Phosphatidylglycerophosphate (dioctadecanoyl, n-C18:0) -> Phosphatidylglycerol (dioctadecanoyl, n-C18:0) + Phosphate  (periplasm)

110. Phosphatidylglycerol phosphate phosphatase (periplasm, n-C18:1) (PGPP181pp), EC 3.1.3.27
   H2O + Phosphatidylglycerophosphate (dioctadec-11-enoyl, n-C18:1) -> Phosphatidylglycerol (dioctadec-11-enoyl, n-C18:1) + Phosphate  (periplasm)

111. Phospholipase A1 (phosphatidate, n-C16:0) (periplasm) (PLIPA1A160pp), EC 3.1.1.32
   H2O + 1,2-dihexadecanoyl-sn-glycerol 3-phosphate -> 2-hexadecanoyl-sn-glycerol 3-phosphate + Hexadecanoate (n-C16:0)  (periplasm)

112. Phospholipase A1 (phosphatidate, n-C16:1) (periplasm) (PLIPA1A161pp)
   H2O + 1,2-dihexadec-9-enoyl-sn-glycerol 3-phosphate -> 2-hexadec-9-enoyl-sn-glycerol 3-phosphate + Hexadecenoate (n-C16:1)  (periplasm)

113. Phospholipase A1 (phosphatidylethanolamine, n-C12:0) (periplasm) (PLIPA1E120pp)
   H2O + Phosphatidylethanolamine (didodecanoyl, n-C12:0) -> 2-Acyl-sn-glycero-3-phosphoethanolamine (n-C12:0) + Dodecanoate (n-C12:0) + H+  (periplasm)

114. Phospholipase A1 (phosphatidylethanolamine, n-C14:0) (periplasm) (PLIPA1E140pp)
   H2O + Phosphatidylethanolamine (ditetradecanoyl, n-C14:0) -> 2-Acyl-sn-glycero-3-phosphoethanolamine (n-C14:0) + H+ + Tetradecanoate (n-C14:0)  (periplasm)

115. Phospholipase A1 (phosphatidylethanolamine, n-C14:1) (periplasm) (PLIPA1E141pp)
   H2O + Phosphatidylethanolamine (ditetradec-7-enoyl, n-C14:1) -> 2-Acyl-sn-glycero-3-phosphoethanolamine (n-C14:1) + H+ + Tetradecenoate (n-C14:1)  (periplasm)

116. Phospholipase A1 (phosphatidylethanolamine, n-C16:0) (periplasm) (PLIPA1E160pp), EC 3.1.1.32
   H2O + Phosphatidylethanolamine (dihexadecanoyl, n-C16:0) -> 2-Acyl-sn-glycero-3-phosphoethanolamine (n-C16:0) + H+ + Hexadecanoate (n-C16:0)  (periplasm)

117. Phospholipase A1 (phosphatidylethanolamine, n-C18:0) (periplasm) (PLIPA1E180pp), EC 3.1.1.32
   H2O + Phosphatidylethanolamine (dioctadecanoyl, n-C18:0) -> 2-Acyl-sn-glycero-3-phosphoethanolamine (n-C18:0) + H+ + Octadecanoate (n-C18:0)  (periplasm)

118. Phospholipase A1 (phosphatidylethanolamine, n-C18:1) (periplasm) (PLIPA1E181pp)
   H2O + Phosphatidylethanolamine (dioctadec-11-enoyl, n-C18:1) -> 2-Acyl-sn-glycero-3-phosphoethanolamine (n-C18:1) + H+ + Octadecenoate (n-C18:1)  (periplasm)

Genes: WP_051353483.1, WP_051353482.1, WP_084280868.1, AEQU_RS04910, WP_084280263.1, AEQU_RS04170, AEQU_RS05240, pgsA